Organism: Escherichia coli
Category: Metabolite Pathway / Metabolic

Reactions and transport
1. Dihydroxyacetone phosphate + Hydrogen Ion + NADPH => NADP + Glycerol 3-phosphate; catalysed by glycerol-3-phosphate dehydrogenase (aerobic) (gpsA); EC 1.1.1.94
2. Acyl carrier protein (acpP) + Glycerol 3-phosphate => Acyl carrier protein (acpP) + LPA(18:1(9Z)/0:0); catalysed by Glycerol-3-phosphate acyltransferase (plsB)
3. LPA(18:1(9Z)/0:0) + Stearoyl-CoA => Coenzyme A + DG(19:1(9Z)/18:1(9Z)/0:0); catalysed by 1-acyl-sn-glycerol-3-phosphate acyltransferase (plsC)
4. Cytidine triphosphate + Hydrogen Ion + DG(19:1(9Z)/18:1(9Z)/0:0) => CDP-DG(19:1(9Z)/18:1(9Z)) + Pyrophosphate; catalysed by Phosphatidate cytidylyltransferase (cdsA)
5. CDP-DG(19:1(9Z)/18:1(9Z)) + Glycerol 3-phosphate => Cytidine monophosphate + Hydrogen Ion + PGP(18:1(9Z)/18:1(9Z)); catalysed by CDP-diacylglycerol--glycerol-3-phosphate 3-phosphatidyltransferase (pgsA)
6. CDP-DG(19:1(9Z)/18:1(9Z)) + L-Serine => Cytidine monophosphate + Hydrogen Ion + PS(19:iso/18:1(9Z)); catalysed by CDP-diacylglycerol--serine O-phosphatidyltransferase (pssA)
7. Acyl carrier protein (acpP) + LPA(18:1(9Z)/0:0) => Acyl carrier protein (acpP) + DG(19:1(9Z)/18:1(9Z)/0:0); catalysed by 1-acyl-sn-glycerol-3-phosphate acyltransferase (plsC)
8. Octadecenoyl-CoA (N-C18:1CoA) + Glycerol 3-phosphate => Coenzyme A + LPA(18:1(9Z)/0:0); catalysed by Glycerol-3-phosphate acyltransferase (plsB)
9. Hydrogen Ion + PS(17:0/17:0) => PE(17:0cycw7c/17:0cycw7c) + Carbon dioxide; catalysed by Phosphatidylserine decarboxylase proenzyme (psd)
10. Water + PGP(16:0/16:0) => PG(16:0/16:0) + Phosphate; catalysed by phosphatidylglycerophosphatase (pgpB, pgpA)
11. PG(16:0/16:0) + PE(17:0cycw7c/17:0cycw7c) => Ethanolamine + CL(16:0/16:0/17:0cycw7c/17:0cycw7c); catalysed by cardiolipin synthase c (clsC)

Linked pathways
glycolysis and pyruvate dehydrogenase (SMP00807)

Proteins
1-acyl-sn-glycerol-3-phosphate acyltransferase (plsC, P26647); Glycerol-3-phosphate dehydrogenase [NAD(P)+] (gpsA, P0A6S7); Phosphatidylglycerophosphatase A (pgpA, P18200); CDP-diacylglycerol--serine O-phosphatidyltransferase (pssA, P23830); Acyl carrier protein (acpP, P0A6A8); Glycerol-3-phosphate acyltransferase (plsB, P0A7A7); CDP-diacylglycerol--glycerol-3-phosphate 3-phosphatidyltransferase (pgsA, P0ABF8); cardiolipin synthase c (clsC, P75919); Phosphatidate cytidylyltransferase (cdsA, P0ABG1); Phosphatidylserine decarboxylase proenzyme (psd, P0A8K1); Phosphatidylglycerophosphatase B (pgpB, P0A924)

Metabolites
CDP-DG(19:1(9Z)/18:1(9Z)); CL(16:0/16:0/17:0cycw7c/17:0cycw7c); Carbon dioxide; Coenzyme A; Cytidine monophosphate; Cytidine triphosphate; DG(19:1(9Z)/18:1(9Z)/0:0); Dihydroxyacetone phosphate; Ethanolamine; Glycerol 3-phosphate; Hydrogen Ion; L-Serine; LPA(18:1(9Z)/0:0); NADP; NADPH; Octadecenoyl-CoA (N-C18:1CoA); PE(17:0cycw7c/17:0cycw7c); PG(16:0/16:0); PGP(16:0/16:0); PGP(18:1(9Z)/18:1(9Z)); PS(17:0/17:0); PS(19:iso/18:1(9Z)); Phosphate; Pyrophosphate; Stearoyl-CoA; Water

Summary
Phospholipids are membrane components in E. coli. The major phospholipids of E. coli are phosphatidylethanolamine, phosphatidylglycerol, and cardiolipin. All phospholipids contain sn-glycerol-3-phosphate esterified with fatty acids at the sn-1 and sn-2 positions. The reaction starts from a glycerone phosphate (dihydroxyacetone phosphate) produced in glycolysis. The glycerone phosphate is transformed into an sn-glycerol 3-phosphate (glycerol 3 phosphate) by NADPH-driven glycerol-3-phosphate dehydrogenase. sn-Glycerol 3-phosphate is transformed to a 1-acyl-sn-glycerol 3-phosphate (lysophosphatidic acid). This can be achieved by an sn-glycerol-3-phosphate acyltransferase that interacts either with a long-chain acyl-CoA or with an acyl-[acp]. The 1-acyl-sn-glycerol 3-phosphate is transformed into a 1,2-diacyl-sn-glycerol 3-phosphate (phosphatidic acid) through a 1-acylglycerol-3-phosphate O-acyltransferase. This compound is then converted into a CPD-diacylglycerol through a CTP phosphatidate cytididyltransferase. CPD-diacylglycerol can be transformed either into an L-1-phosphatidylserine or an L-1-phosphatidylglycerol-phosphate through a phosphatidylserine synthase or a phosphatidylglycerophosphate synthase, respectively. The L-1-phosphatidylserine transforms into L-1-phosphatidylethanolamine through a phosphatidylserine decarboxylase. On the other hand, L-1-phosphatidylglycerol-phosphate gets transformed into an L-1-phosphatidyl-glycerol through a phosphatidylglycerophosphatase. These 2 products combine to produce a cardiolipin and an ethanolamine. The L-1 phosphatidyl-glycerol can also interact with cardiolipin synthase resulting in a glycerol and a cardiolipin.

References
PMID 26443744, PMID 8041620, PMID 9278503, PMID 16738553, PMID 10074094, PMID 6251087, PMID 6997313, PMID 1557036, PMID 2995358, PMID 2002065, PMID 9205837, PMID 3042771, PMID 7610040, PMID 3003065, PMID 8195097, PMID 9097040, PMID 2846511, PMID 8940025

Pathway: Phospholipid Biosynthesis CL(16:0/16:0/17:0cycw7/17:0cycw7) (SMP0001290, PW001274)